Methylglyoxal Metabolism in Bacillus pseudofirmus OF4
Subsystem of EMBL GEMs Bacillus pseudofirmus OF4, a genome-scale metabolic model of Bacillus pseudofirmus OF4. It holds 4 reactions and 7 genes.
The model file names no subsystems; reactions are grouped by the subsystem or pathway that their identifiers have in BiGG, VMH, KEGG or MetaCyc, so a group may be only a fragment of its pathway.

reaction | equation | compartment | EC | gene rule | PMID
MGSA: Methylglyoxal synthase | Dihydroxyacetone phosphate → Methylglyoxal + Phosphate | cytosol | 4.2.3.3 | WP_012957403.1 or WP_012958525.1 (can also be spontaneous) | -
ALR2: Aldose reductase (methylglyoxal) | H+ + Methylglyoxal + NADPH → Acetol + NADP+ | cytosol | 1.1.1.- | WP_012957562.1 | -
LGTHL: Lactoylglutathione lyase | Reduced glutathione + Methylglyoxal → (R)-S-Lactoylglutathione | cytosol | 4.4.1.5 | WP_012960829.1 | -
GLYOX: Hydroxyacylglutathione hydrolase | H2O + (R)-S-Lactoylglutathione → Reduced glutathione + H+ + D-Lactate | cytosol | 3.1.2.6 | WP_012957888.1 or WP_012958648.1 or WP_012959685.1 | -

Genes: WP_012957562.1, WP_012957888.1, WP_012958648.1, WP_012959685.1, WP_012960829.1, WP_012957403.1, WP_012958525.1